A KEGG organism pathway
Organism: Xanthomonas sp. GW (Prokaryotes > Bacteria > other Gammaproteobacteria > Xanthomonas) (part 3 of 3)
Derived from the reference map by orthology, which does not show that the pathway is active here.

## Further reactions
  sn-Glycerol 3-phosphate <=> Glycerone phosphate. sn-Glycerol 3-phosphate + FAD <=> Glycerone phosphate + FADH2 (R00848, EC 1.1.5.3). Catalysed by glycerol-3-phosphate dehydrogenase: HEP73_04058.
  sn-Glycerol 3-phosphate <=> 1-Acyl-sn-glycerol 3-phosphate. sn-Glycerol 3-phosphate + Acyl-CoA <=> 1-Acyl-sn-glycerol 3-phosphate + CoA (R00851, EC 2.3.1.15). Catalysed by glycerol-3-phosphate O-acyltransferase: HEP73_04343.
  D-Ribulose 5-phosphate <=> D-Xylulose 5-phosphate (R01529, EC 5.1.3.1). Catalysed by ribulose-phosphate 3-epimerase: HEP73_03981.
  2-Polyprenyl-6-methoxyphenol <=> 2-Polyprenyl-6-methoxy-1,4-benzoquinone. 2-Polyprenyl-6-methoxyphenol + Oxygen <=> 2-Polyprenyl-6-methoxy-1,4-benzoquinone + H2O (R08773, EC 1.14.13.-). Catalysed by 2-octaprenyl-6-methoxyphenol hydroxylase: HEP73_03478.
  2-Polyprenyl-6-methoxy-1,4-benzoquinone <=> 2-Polyprenyl-3-methyl-6-methoxy-1,4-benzoquinone. 2-Polyprenyl-6-methoxy-1,4-benzoquinone + S-Adenosyl-L-methionine <=> 2-Polyprenyl-3-methyl-6-methoxy-1,4-benzoquinone + S-Adenosyl-L-homocysteine (R08774). Catalysed by demethylmenaquinone methyltransferase / 2-methoxy-6-polyprenyl-1,4-benzoquinol methylase: ubiE.
  2-Polyprenyl-3-methyl-6-methoxy-1,4-benzoquinone <=> 2-Polyprenyl-3-methyl-5-hydroxy-6-methoxy-1,4-benzoquinone. 2-Polyprenyl-3-methyl-6-methoxy-1,4-benzoquinone + Reduced acceptor + Oxygen <=> 2-Polyprenyl-3-methyl-5-hydroxy-6-methoxy-1,4-benzoquinone + Acceptor + H2O (R08775, EC 1.14.13.-). Catalysed by 3-demethoxyubiquinol 3-hydroxylase: HEP73_03477; 3-demethoxyubiquinol 3-hydroxylase: HEP73_03964.
  D-Fructose 6-phosphate <=> D-Fructose 1,6-bisphosphate. ATP + D-Fructose 6-phosphate <=> ADP + D-Fructose 1,6-bisphosphate (R00756, EC 2.7.1.11). Catalysed by ATP-dependent phosphofructokinase / diphosphate-dependent phosphofructokinase: HEP73_00922.
  D-Fructose 1,6-bisphosphate <=> Glycerone phosphate + D-Glyceraldehyde 3-phosphate (R01068, EC 4.1.2.13). Catalysed by fructose-bisphosphate aldolase, class I: HEP73_01029.
  D-Glyceraldehyde 3-phosphate <=> Glycerone phosphate (R01015, EC 5.3.1.1). Catalysed by triosephosphate isomerase (TIM): HEP73_02797.
  D-Glyceraldehyde 3-phosphate <=> 3-Phospho-D-glyceroyl phosphate. D-Glyceraldehyde 3-phosphate + Orthophosphate + NAD+ <=> 3-Phospho-D-glyceroyl phosphate + NADH + H+ (R01061, EC 1.2.1.12). Catalysed by glyceraldehyde 3-phosphate dehydrogenase (phosphorylating): gapA (HEP73_01016).
  D-Glyceraldehyde 3-phosphate + D-Fructose 6-phosphate <=> D-Erythrose 4-phosphate + D-Xylulose 5-phosphate. D-Fructose 6-phosphate + D-Glyceraldehyde 3-phosphate <=> D-Erythrose 4-phosphate + D-Xylulose 5-phosphate (R01067, EC 2.2.1.1). Catalysed by transketolase: tktA (HEP73_00987).
  D-Glyceraldehyde 3-phosphate + Sedoheptulose 7-phosphate <=> D-Xylulose 5-phosphate + D-Ribose 5-phosphate. Sedoheptulose 7-phosphate + D-Glyceraldehyde 3-phosphate <=> D-Ribose 5-phosphate + D-Xylulose 5-phosphate (R01641, EC 2.2.1.1). Catalysed by transketolase: tktA.
  D-Ribose 5-phosphate <=> 5-Phospho-alpha-D-ribose 1-diphosphate. ATP + D-Ribose 5-phosphate <=> AMP + 5-Phospho-alpha-D-ribose 1-diphosphate (R01049, EC 2.7.6.1). Catalysed by ribose-phosphate pyrophosphokinase: prsA (HEP73_03410).
  D-Ribose 5-phosphate <=> D-Ribulose 5-phosphate (R01056, EC 5.3.1.6). Catalysed by ribose 5-phosphate isomerase A: rpiA (HEP73_00947); ribose 5-phosphate isomerase B: HEP73_00092.
  D-Glyceraldehyde 3-phosphate + Sedoheptulose 7-phosphate <=> D-Erythrose 4-phosphate + D-Fructose 6-phosphate. Sedoheptulose 7-phosphate + D-Glyceraldehyde 3-phosphate <=> D-Erythrose 4-phosphate + D-Fructose 6-phosphate (R08575, EC 2.2.1.2). Catalysed by transaldolase: HEP73_03456.
  D-Fructose 6-phosphate <=> D-Fructose 1,6-bisphosphate. D-Fructose 1,6-bisphosphate + H2O <=> D-Fructose 6-phosphate + Orthophosphate (R00762, EC 3.1.3.11). Catalysed by fructose-1,6-bisphosphatase I: cbbFC (HEP73_00025).
  D-Fructose 6-phosphate <=> D-Fructose 1,6-bisphosphate. Diphosphate + D-Fructose 6-phosphate <=> Orthophosphate + D-Fructose 1,6-bisphosphate (R00764, EC 2.7.1.90). Catalysed by ATP-dependent phosphofructokinase / diphosphate-dependent phosphofructokinase: HEP73_00922.
  L-2-Aminoadipate <=> 2-Oxoadipate. L-2-Aminoadipate + 2-Oxoglutarate <=> 2-Oxoadipate + L-Glutamate (R01939, EC 2.6.1.39). Catalysed by 2-aminoadipate transaminase: HEP73_02406.
  2-Oxoadipate <=> Glutaryl-CoA. 2-Oxoadipate + CoA + NAD+ <=> Glutaryl-CoA + CO2 + NADH + H+ (R01933, EC 1.2.1.-). Catalysed by dihydrolipoyl dehydrogenase: HEP73_01908, lpdA; 2-oxoglutarate dehydrogenase E2 component (dihydrolipoamide succinyltransferase): HEP73_01909.
  Glutaryl-CoA <=> Crotonoyl-CoA. Glutaryl-CoA + Electron-transferring flavoprotein <=> Crotonoyl-CoA + Reduced electron-transferring flavoprotein + CO2 (R02488, EC 1.3.8.6). Catalysed by glutaryl-CoA dehydrogenase: HEP73_01863.
  Indole <=> L-Tryptophan. L-Serine + Indole <=> L-Tryptophan + H2O (R00674, EC 4.2.1.20). Catalysed by tryptophan synthase alpha chain: HEP73_02802; tryptophan synthase beta chain: trpB.
  S-Adenosyl-L-methionine <=> S-Adenosylmethioninamine. S-Adenosyl-L-methionine + H+ <=> S-Adenosylmethioninamine + CO2 (R00178, EC 4.1.1.50). Catalysed by S-adenosylmethionine decarboxylase: speD (HEP73_03967).
  L-Arginine <=> Urea + L-Ornithine. L-Arginine + H2O <=> L-Ornithine + Urea (R00551, EC 3.5.3.1). Catalysed by arginase: argI (HEP73_04131).
  L-Arginine <=> Agmatine. L-Arginine <=> Agmatine + CO2 (R00566, EC 4.1.1.19). Catalysed by arginine decarboxylase: HEP73_00459.
  Prephenate <=> 3-(4-Hydroxyphenyl)pyruvate. Prephenate + NAD+ <=> 3-(4-Hydroxyphenyl)pyruvate + CO2 + NADH + H+ (R01728, EC 1.3.1.12). Catalysed by prephenate dehydrogenase: HEP73_01900.
  Isocitrate <=> 2-Oxoglutarate. Isocitrate + NAD+ <=> 2-Oxoglutarate + CO2 + NADH + H+ (R00709, EC 1.1.1.41). Catalysed by isocitrate dehydrogenase (NAD+): icd (HEP73_03300).
  Isocitrate <=> Oxalosuccinate. Isocitrate + NADP+ <=> Oxalosuccinate + NADPH + H+ (R01899, EC 1.1.1.42). Catalysed by isocitrate dehydrogenase: HEP73_00557.
  Oxalosuccinate <=> 2-Oxoglutarate. Oxalosuccinate <=> 2-Oxoglutarate + CO2 (R00268, EC 1.1.1.42). Catalysed by isocitrate dehydrogenase: HEP73_00557.
  (S)-Malate <=> Fumarate. (S)-Malate <=> Fumarate + H2O (R01082, EC 4.2.1.2). Catalysed by fumarate hydratase, class I: fumB (HEP73_01849); fumarate hydratase, class II: aspA (HEP73_01917).
  D-Glucose 1-phosphate <=> alpha-D-Glucose 6-phosphate (R00959, EC 5.4.2.2). Catalysed by phosphomannomutase / phosphoglucomutase: HEP73_00472, xanA.
  alpha-D-Glucose 6-phosphate <=> beta-D-Glucose 6-phosphate (R02739, EC 5.1.3.15, 5.3.1.9). Catalysed by glucose-6-phosphate 1-epimerase: HEP73_00180; glucose-6-phosphate isomerase: HEP73_02469.
  beta-D-Glucose 6-phosphate <=> D-Glucono-1,5-lactone 6-phosphate. beta-D-Glucose 6-phosphate + NADP+ <=> D-Glucono-1,5-lactone 6-phosphate + NADPH + H+ (R02736, EC 1.1.1.363, 1.1.1.49). Catalysed by glucose-6-phosphate 1-dehydrogenase: HEP73_02618, HEP73_04193.
  D-Glucono-1,5-lactone 6-phosphate <=> 6-Phospho-D-gluconate. D-Glucono-1,5-lactone 6-phosphate + H2O <=> 6-Phospho-D-gluconate (R02035, EC 3.1.1.31). Catalysed by 6-phosphogluconolactonase: HEP73_02620.
  6-Phospho-D-gluconate <=> D-Ribulose 5-phosphate. 6-Phospho-D-gluconate + NADP+ <=> D-Ribulose 5-phosphate + CO2 + NADPH + H+ (R01528, EC 1.1.1.44). Catalysed by 6-phosphogluconate dehydrogenase: HEP73_00785.
  6-Phospho-D-gluconate <=> D-Ribulose 5-phosphate. 6-Phospho-D-gluconate + NAD+ <=> D-Ribulose 5-phosphate + CO2 + NADH + H+ (R10221, EC 1.1.1.343). Catalysed by 6-phosphogluconate dehydrogenase: HEP73_00785.
  beta-D-Glucose 6-phosphate <=> D-Glucono-1,5-lactone 6-phosphate. beta-D-Glucose 6-phosphate + NAD+ <=> D-Glucono-1,5-lactone 6-phosphate + NADH + H+ (R10907, EC 1.1.1.363). Catalysed by glucose-6-phosphate 1-dehydrogenase: HEP73_02618, HEP73_04193.
  alpha-D-Glucose 6-phosphate <=> beta-D-Fructose 6-phosphate (R02740, EC 5.3.1.9). Catalysed by glucose-6-phosphate isomerase: HEP73_02469.
  alpha-D-Glucose 6-phosphate <=> D-Fructose 6-phosphate (R13199, EC 5.3.1.9). Catalysed by glucose-6-phosphate isomerase: HEP73_02469.
  D-Glucose 1-phosphate <=> D-Glucose 6-phosphate (R08639, EC 5.4.2.2). Catalysed by phosphomannomutase / phosphoglucomutase: HEP73_00472, xanA.
  D-Glucose 6-phosphate <=> D-Glucose. ATP + D-Glucose <=> ADP + D-Glucose 6-phosphate (R00299, EC 2.7.1.2). Catalysed by glucokinase: HEP73_01271, HEP73_02619.
  D-Glucono-1,5-lactone <=> D-Gluconic acid. D-Glucono-1,5-lactone + H2O <=> D-Gluconic acid (R01519, EC 3.1.1.17). Catalysed by gluconolactonase: HEP73_04356.
  D-Gluconic acid <=> 6-Phospho-D-gluconate. ATP + D-Gluconic acid <=> ADP + 6-Phospho-D-gluconate (R01737, EC 2.7.1.12). Catalysed by gluconokinase: HEP73_04320.
  D-Glucose <=> D-Glucono-1,5-lactone. D-Glucose + Ubiquinone <=> D-Glucono-1,5-lactone + Ubiquinol (R06620, EC 1.1.5.2). Catalysed by quinoprotein glucose dehydrogenase: HEP73_01097, HEP73_01111, gcd (HEP73_01979).
  D-Glucose 6-phosphate <=> D-Fructose 6-phosphate (R00771, EC 5.3.1.9). Catalysed by glucose-6-phosphate isomerase: HEP73_02469.
  1D-myo-Inositol 3-phosphate <=> myo-Inositol. 1D-myo-Inositol 3-phosphate + H2O <=> myo-Inositol + Orthophosphate (R01187, EC 3.1.3.25). Catalysed by myo-inositol-1(or 4)-monophosphatase: HEP73_02709.
  Starch <=> D-Glucose 1-phosphate. Starch + Orthophosphate <=> Amylose + D-Glucose 1-phosphate (R02111, EC 2.4.1.1). Catalysed by 4-alpha-glucanotransferase: HEP73_00709.
  Starch <=> Maltose + Dextrin. Starch <=> Dextrin + Maltose (R02112, EC 3.2.1.1). Catalysed by alpha-amylase: amy (HEP73_03537); maltose alpha-D-glucosyltransferase / alpha-amylase: HEP73_00608.
  Maltodextrin <=> Maltose. Maltodextrin + H2O <=> Maltose (R11262, EC 3.2.1.1). Catalysed by alpha-amylase: amy; maltose alpha-D-glucosyltransferase / alpha-amylase: HEP73_00608.
  alpha,alpha-Trehalose <=> D-Glucose. alpha,alpha-Trehalose + H2O <=> 2 D-Glucose (R00010, EC 3.2.1.28). Catalysed by alpha,alpha-trehalase: treA (HEP73_03835).
  L-Homoserine <=> O-Succinyl-L-homoserine. Succinyl-CoA + L-Homoserine <=> CoA + O-Succinyl-L-homoserine (R01777, EC 2.3.1.46). Catalysed by homoserine O-acetyltransferase/O-succinyltransferase: HEP73_01307, HEP73_02650.
  O-Succinyl-L-homoserine <=> Succinate + L-Cystathionine. O-Succinyl-L-homoserine + L-Cysteine <=> L-Cystathionine + Succinate (R03260, EC 2.5.1.48). Catalysed by cystathionine gamma-synthase: HEP73_01308.
  Succinate <=> Succinyl-CoA. ATP + Succinate + CoA <=> ADP + Orthophosphate + Succinyl-CoA (R00405, EC 6.2.1.5). Catalysed by succinyl-CoA synthetase alpha subunit: sucD (HEP73_01096); succinyl-CoA synthetase beta subunit: HEP73_01095.
  Succinate <=> Fumarate. Quinone + Succinate <=> Hydroquinone + Fumarate (R02164, EC 1.3.5.1). Catalysed by succinate dehydrogenase flavoprotein subunit: sdhA (HEP73_02613); succinate dehydrogenase iron-sulfur subunit: sdhB (HEP73_02612); succinate dehydrogenase cytochrome b subunit: sdhC (HEP73_02615); succinate dehydrogenase membrane anchor subunit: sdhD (HEP73_02614).
  Succinate <=> Succinyl-CoA. Succinyl-CoA + Acetate <=> Acetyl-CoA + Succinate (R10343, EC 2.8.3.18). Catalysed by succinyl-CoA:acetate CoA-transferase: HEP73_03896.
  L-Threonine <=> Glycine. L-Threonine <=> Glycine + Acetaldehyde (R00751, EC 4.1.2.48). Catalysed by threonine aldolase: HEP73_03977.
  L-Threonine <=> 2-Oxobutanoate. L-Threonine <=> 2-Oxobutanoate + Ammonia (R00996, EC 4.3.1.19). Catalysed by threonine dehydratase: HEP73_00439, HEP73_00901.
  beta-Citronellol <=> (R)-(+)-Citronellal. beta-Citronellol + NAD+ <=> (R)-(+)-Citronellal + NADH + H+ (R10125, EC 1.1.1.-). Catalysed by citronellol/citronellal dehydrogenase: HEP73_00928.
  Penicillin <=> 6-Aminopenicillanate. Penicillin + H2O <=> Carboxylate + 6-Aminopenicillanate (R02170, EC 3.5.1.11). Catalysed by penicillin G amidase: HEP73_01590.
  Fe-coproporphyrin III <=> Coproporphyrin III. Fe-coproporphyrin III + 2 H+ <=> Coproporphyrin III + Fe2+ (R11329, EC 4.99.1.9). Catalysed by protoporphyrin/coproporphyrin ferrochelatase: HEP73_04384.
  Aminofructose 6-phosphate <=> Iminoerythrose 4-phosphate. Aminofructose 6-phosphate + D-Ribose 5-phosphate <=> Iminoerythrose 4-phosphate + Sedoheptulose 7-phosphate (R06590, EC 2.2.1.1). Catalysed by transketolase: tktA.
  AMP <=> ADP. ATP + AMP <=> 2 ADP (R00127, EC 2.7.4.3). Catalysed by adenylate kinase: HEP73_00923.
  IMP <=> 1-(5'-Phosphoribosyl)-5-formamido-4-imidazolecarboxamide. IMP + H2O <=> 1-(5'-Phosphoribosyl)-5-formamido-4-imidazolecarboxamide (R01127, EC 3.5.4.10). Catalysed by phosphoribosylaminoimidazolecarboxamide formyltransferase / IMP cyclohydrolase: HEP73_03934.
  IMP <=> Xanthosine 5'-phosphate. IMP + NAD+ + H2O <=> Xanthosine 5'-phosphate + NADH + H+ (R01130, EC 1.1.1.205). Catalysed by IMP dehydrogenase: guaB (HEP73_02060).
  Xanthosine 5'-phosphate <=> Xanthine. Xanthosine 5'-phosphate + Diphosphate <=> Xanthine + 5-Phospho-alpha-D-ribose 1-diphosphate (R02142, EC 2.4.2.8). Catalysed by hypoxanthine phosphoribosyltransferase: HEP73_02973.
  Xanthosine 5'-phosphate <=> Xanthosine. Xanthosine 5'-phosphate + H2O <=> Xanthosine + Orthophosphate (R02719, EC 3.1.3.5). Catalysed by 5'-nucleotidase: HEP73_01942; 5'/3'-nucleotidase: HEP73_02529.
  L-Asparagine <=> L-Aspartate. L-Asparagine + H2O <=> L-Aspartate + Ammonia (R00485, EC 3.5.1.1). Catalysed by L-asparaginase: aspG (HEP73_03427); L-asparaginase / beta-aspartyl-peptidase: HEP73_00296.
  Sulfate <=> Adenylyl sulfate. ATP + Sulfate <=> Diphosphate + Adenylyl sulfate (R00529, EC 2.7.7.4). Catalysed by bifunctional enzyme CysN/CysC: HEP73_01054; sulfate adenylyltransferase subunit 2: HEP73_01053.
  L-Asparagine <=> L-Aspartate. ATP + L-Aspartate + L-Glutamine + H2O <=> AMP + Diphosphate + L-Asparagine + L-Glutamate (R00578, EC 6.3.5.4). Catalysed by asparagine synthase (glutamine-hydrolysing): HEP73_01439.
  N-Acetylornithine <=> L-Ornithine. N-Acetylornithine + H2O <=> Acetate + L-Ornithine (R00669, EC 3.5.1.16). Catalysed by acetylornithine deacetylase: argE (HEP73_02670).
  Ethanol <=> Acetaldehyde. Ethanol + NADP+ <=> Acetaldehyde + NADPH + H+ (R00746, EC 1.1.1.2). Catalysed by alcohol dehydrogenase (NADP+): HEP73_00486, yahK (HEP73_03155).
  Ethanol <=> Acetaldehyde. Ethanol + NAD+ <=> Acetaldehyde + NADH + H+ (R00754, EC 1.1.1.1). Catalysed by S-(hydroxymethyl)glutathione dehydrogenase / alcohol dehydrogenase: adhC (HEP73_00753), HEP73_00832; alcohol dehydrogenase, propanol-preferring: HEP73_00032.
  5-Phosphoribosylamine <=> 5-Phospho-alpha-D-ribose 1-diphosphate. 5-Phosphoribosylamine + Diphosphate + L-Glutamate <=> L-Glutamine + 5-Phospho-alpha-D-ribose 1-diphosphate + H2O (R01072, EC 2.4.2.14). Catalysed by amidophosphoribosyltransferase: purF (HEP73_03314).
  L-Leucine <=> 4-Methyl-2-oxopentanoate. L-Leucine + H2O + NAD+ <=> 4-Methyl-2-oxopentanoate + Ammonia + NADH + H+ (R01088, EC 1.4.1.9). Catalysed by leucine dehydrogenase: HEP73_02955.
  L-Leucine <=> 4-Methyl-2-oxopentanoate. L-Leucine + 2-Oxoglutarate <=> 4-Methyl-2-oxopentanoate + L-Glutamate (R01090, EC 2.6.1.42). Catalysed by branched-chain amino acid aminotransferase: HEP73_03430.
  Butanoyl-CoA <=> Crotonoyl-CoA. Butanoyl-CoA + NAD+ <=> Crotonoyl-CoA + NADH + H+ (R01171, EC 1.3.1.44). Catalysed by enoyl-[acyl-carrier protein] reductase / trans-2-enoyl-CoA reductase (NAD+): HEP73_00047.
  alpha-D-Glucose <=> beta-D-Glucose (R01602, EC 5.1.3.3). Catalysed by aldose 1-epimerase: HEP73_03021.
  beta-D-Glucose <=> beta-D-Glucose 6-phosphate. ATP + beta-D-Glucose <=> ADP + beta-D-Glucose 6-phosphate (R01600, EC 2.7.1.2). Catalysed by glucokinase: HEP73_01271, HEP73_02619.
  alpha-D-Glucose <=> alpha-D-Glucose 6-phosphate. ATP + alpha-D-Glucose <=> ADP + alpha-D-Glucose 6-phosphate (R01786, EC 2.7.1.2). Catalysed by glucokinase: HEP73_01271, HEP73_02619.
  (S)-3-Hydroxybutanoyl-CoA <=> Acetoacetyl-CoA. (S)-3-Hydroxybutanoyl-CoA + NAD+ <=> Acetoacetyl-CoA + NADH + H+ (R01975, EC 1.1.1.35). Catalysed by 3-hydroxyacyl-CoA dehydrogenase / enoyl-CoA hydratase / 3-hydroxybutyryl-CoA epimerase: HEP73_02988.
  N-Acetylornithine <=> N-Acetyl-L-glutamate 5-semialdehyde. N-Acetylornithine + 2-Oxoglutarate <=> N-Acetyl-L-glutamate 5-semialdehyde + L-Glutamate (R02283, EC 2.6.1.11). Catalysed by acetylornithine/N-succinyldiaminopimelate aminotransferase: HEP73_00932.
  Prunasin <=> Mandelonitrile. Prunasin + H2O <=> Mandelonitrile + D-Glucose (R02558, EC 3.2.1.21). Catalysed by beta-glucosidase: HEP73_00522, HEP73_01265, HEP73_01830, HEP73_02465, HEP73_04371.
  Long-chain acyl-CoA <=> Long-chain alcohol. Long-chain acyl-CoA + 2 NADPH + 2 H+ <=> Long-chain alcohol + 2 NADP+ + CoA (R10104, EC 1.2.1.84). Catalysed by alcohol-forming fatty acyl-CoA reductase: HEP73_01995.
  Long-chain alcohol <=> Wax ester. Long-chain acyl-CoA + Long-chain alcohol <=> CoA + Wax ester (R13459, EC 2.3.1.75). Catalysed by wax synthase / diacylglycerol O-acyltransferase: HEP73_01872.
  Prunasin <=> Amygdalin. Prunasin + D-Glucose <=> Amygdalin + H2O (R02985, EC 3.2.1.21). Catalysed by beta-glucosidase: HEP73_00522, HEP73_01265, HEP73_01830, HEP73_02465, HEP73_04371.
  (S)-3-Hydroxybutanoyl-CoA <=> Crotonoyl-CoA. (S)-3-Hydroxybutanoyl-CoA <=> Crotonoyl-CoA + H2O (R03026, EC 4.2.1.150, 4.2.1.17). Catalysed by short-chain-enoyl-CoA hydratase: HEP73_01628; 3-hydroxyacyl-CoA dehydrogenase / enoyl-CoA hydratase / 3-hydroxybutyryl-CoA epimerase: HEP73_02988.
  Links (S)-2-Methylbutanoyl-CoA and CoA. (S)-2-Methylbutanoyl-CoA + Enzyme N6-(dihydrolipoyl)lysine <=> CoA + [Dihydrolipoyllysine-residue (2-methylpropanoyl)transferase] S-(2-methylbutanoyl)dihydrolipoyllysine (R03174, EC 2.3.1.168). Catalysed by 2-oxoisovalerate dehydrogenase E2 component (dihydrolipoyl transacylase): HEP73_04009.
  5-Phosphoribosylamine <=> 5'-Phosphoribosylglycinamide. ATP + 5-Phosphoribosylamine + Glycine <=> ADP + Orthophosphate + 5'-Phosphoribosylglycinamide (R04144, EC 6.3.4.13). Catalysed by phosphoribosylamine---glycine ligase: HEP73_03936.
  5'-Phosphoribosylglycinamide <=> 5'-Phosphoribosyl-N-formylglycinamide. 10-Formyltetrahydrofolate + 5'-Phosphoribosylglycinamide <=> Tetrahydrofolate + 5'-Phosphoribosyl-N-formylglycinamide (R04325, EC 2.1.2.2). Catalysed by phosphoribosylglycinamide formyltransferase 1: HEP73_01381.
  5'-Phosphoribosyl-N-formylglycinamide <=> 2-(Formamido)-N1-(5'-phosphoribosyl)acetamidine. ATP + 5'-Phosphoribosyl-N-formylglycinamide + L-Glutamine + H2O <=> ADP + Orthophosphate + 2-(Formamido)-N1-(5'-phosphoribosyl)acetamidine + L-Glutamate (R04463, EC 6.3.5.3). Catalysed by phosphoribosylformylglycinamidine synthase: HEP73_03631.
  2-(Formamido)-N1-(5'-phosphoribosyl)acetamidine <=> Aminoimidazole ribotide. ATP + 2-(Formamido)-N1-(5'-phosphoribosyl)acetamidine <=> ADP + Orthophosphate + Aminoimidazole ribotide (R04208, EC 6.3.3.1). Catalysed by phosphoribosylformylglycinamidine cyclo-ligase: HEP73_01384.
  Aminoimidazole ribotide <=> 5-Carboxyamino-1-(5-phospho-D-ribosyl)imidazole. ATP + Aminoimidazole ribotide + HCO3- <=> ADP + Orthophosphate + 5-Carboxyamino-1-(5-phospho-D-ribosyl)imidazole (R07404, EC 6.3.4.18). Catalysed by 5-(carboxyamino)imidazole ribonucleotide synthase: HEP73_01718.
  5-Carboxyamino-1-(5-phospho-D-ribosyl)imidazole <=> 1-(5-Phospho-D-ribosyl)-5-amino-4-imidazolecarboxylate (R07405, EC 5.4.99.18). Catalysed by 5-(carboxyamino)imidazole ribonucleotide mutase: HEP73_01717.
  1-(5-Phospho-D-ribosyl)-5-amino-4-imidazolecarboxylate <=> 1-(5'-Phosphoribosyl)-5-amino-4-(N-succinocarboxamide)-imidazole. ATP + 1-(5-Phospho-D-ribosyl)-5-amino-4-imidazolecarboxylate + L-Aspartate <=> ADP + Orthophosphate + 1-(5'-Phosphoribosyl)-5-amino-4-(N-succinocarboxamide)-imidazole (R04591, EC 6.3.2.6). Catalysed by phosphoribosylaminoimidazole-succinocarboxamide synthase: hemH (HEP73_03983).
  1-(5'-Phosphoribosyl)-5-amino-4-(N-succinocarboxamide)-imidazole <=> 1-(5'-Phosphoribosyl)-5-amino-4-imidazolecarboxamide. 1-(5'-Phosphoribosyl)-5-amino-4-(N-succinocarboxamide)-imidazole <=> Fumarate + 1-(5'-Phosphoribosyl)-5-amino-4-imidazolecarboxamide (R04559, EC 4.3.2.2). Catalysed by adenylosuccinate lyase: purB (HEP73_01915).
  1-(5'-Phosphoribosyl)-5-amino-4-imidazolecarboxamide <=> 1-(5'-Phosphoribosyl)-5-formamido-4-imidazolecarboxamide. 10-Formyltetrahydrofolate + 1-(5'-Phosphoribosyl)-5-amino-4-imidazolecarboxamide <=> Tetrahydrofolate + 1-(5'-Phosphoribosyl)-5-formamido-4-imidazolecarboxamide (R04560, EC 2.1.2.3). Catalysed by phosphoribosylaminoimidazolecarboxamide formyltransferase / IMP cyclohydrolase: HEP73_03934.
  5'-Phosphoribosylglycinamide <=> 5'-Phosphoribosyl-N-formylglycinamide. Formate + ATP + 5'-Phosphoribosylglycinamide <=> ADP + Orthophosphate + 5'-Phosphoribosyl-N-formylglycinamide (R06974, EC 6.3.1.21). Catalysed by phosphoribosylglycinamide formyltransferase 2: HEP73_03101.
  (2S,3S)-3-Hydroxy-2-methylbutanoyl-CoA <=> 2-Methylacetoacetyl-CoA. (2S,3S)-3-Hydroxy-2-methylbutanoyl-CoA + NAD+ <=> 2-Methylacetoacetyl-CoA + NADH + H+ (R04203, EC 1.1.1.35). Catalysed by 3-hydroxyacyl-CoA dehydrogenase / enoyl-CoA hydratase / 3-hydroxybutyryl-CoA epimerase: HEP73_02988.
  (2S,3S)-3-Hydroxy-2-methylbutanoyl-CoA <=> 2-Methylbut-2-enoyl-CoA. (2S,3S)-3-Hydroxy-2-methylbutanoyl-CoA <=> 2-Methylbut-2-enoyl-CoA + H2O (R04204, EC 4.2.1.17). Catalysed by 3-hydroxyacyl-CoA dehydrogenase / enoyl-CoA hydratase / 3-hydroxybutyryl-CoA epimerase: HEP73_02988.
  2-Octaprenyl-6-methoxy-1,4-benzoquinone <=> 2-Octaprenyl-3-methyl-6-methoxy-1,4-benzoquinone. 2-Octaprenyl-6-methoxy-1,4-benzoquinone + S-Adenosyl-L-methionine <=> 2-Octaprenyl-3-methyl-6-methoxy-1,4-benzoquinone + S-Adenosyl-L-homocysteine (R04990). Catalysed by demethylmenaquinone methyltransferase / 2-methoxy-6-polyprenyl-1,4-benzoquinol methylase: ubiE.
  2-Octaprenyl-3-methyl-5-hydroxy-6-methoxy-1,4-benzoquinone <=> Ubiquinone-8. 2-Octaprenyl-3-methyl-5-hydroxy-6-methoxy-1,4-benzoquinone + S-Adenosyl-L-methionine <=> Ubiquinone-8 + S-Adenosyl-L-homocysteine (R05614, EC 2.1.1.64). Catalysed by 2-polyprenyl-6-hydroxyphenyl methylase / 3-demethylubiquinone-9 3-methyltransferase: HEP73_02700.
  UDP-glucose <=> D-Glucose 1-phosphate. UTP + D-Glucose 1-phosphate <=> Diphosphate + UDP-glucose (R00289, EC 2.7.7.9). Catalysed by UTP--glucose-1-phosphate uridylyltransferase: HEP73_02042.
  D-Fructose <=> D-Fructose 6-phosphate. ATP + D-Fructose <=> ADP + D-Fructose 6-phosphate (R00760, EC 2.7.1.4). Catalysed by fructokinase: HEP73_04017.
  Sucrose <=> D-Fructose. Sucrose + H2O <=> D-Fructose + D-Glucose (R00801, EC 3.2.1.20). Catalysed by alpha-glucosidase: aglA (HEP73_01750), HEP73_01753.
  UDP-glucose <=> alpha,alpha'-Trehalose 6-phosphate. UDP-glucose + alpha-D-Glucose 6-phosphate <=> UDP + alpha,alpha'-Trehalose 6-phosphate (R02737, EC 2.4.1.15). Catalysed by trehalose 6-phosphate synthase: HEP73_01112.
  alpha,alpha'-Trehalose 6-phosphate <=> alpha,alpha-Trehalose. alpha,alpha'-Trehalose 6-phosphate + H2O <=> alpha,alpha-Trehalose + Orthophosphate (R02778, EC 3.1.3.12). Catalysed by trehalose 6-phosphate phosphatase: HEP73_01114.
  (S)-3-Methyl-2-oxopentanoic acid + Enzyme N6-(lipoyl)lysine <=> [Dihydrolipoyllysine-residue (2-methylpropanoyl)transferase] S-(2-methylbutanoyl)dihydrolipoyllysine + CO2 (R04225, EC 1.2.4.4). Catalysed by 2-oxoisovalerate dehydrogenase E1 component subunit alpha: HEP73_04006; 2-oxoisovalerate dehydrogenase E1 component subunit beta: HEP73_04007.
  Enzyme N6-(dihydrolipoyl)lysine + NAD+ <=> Enzyme N6-(lipoyl)lysine + NADH + H+ (R07618, EC 1.8.1.4). Catalysed by dihydrolipoyl dehydrogenase: HEP73_01908, lpdA.

## Other genes on the map
  HEP73_02031: carbon-nitrogen hydrolase [K12251; EC 3.5.1.53]

This pathway is Biosynthesis of secondary metabolites - Xanthomonas sp. GW.
KEGG pathway xag01110

## Modules complete in this genome
  Valine/isoleucine biosynthesis, pyruvate => valine / 2-oxobutanoate => isoleucine (M00019)
  Shikimate pathway, phosphoenolpyruvate + erythrose-4P => chorismate (M00022)
  Tryptophan biosynthesis, chorismate => tryptophan (M00023)
  Phenylalanine biosynthesis, chorismate => phenylpyruvate => phenylalanine (M00024)
  Riboflavin biosynthesis, plants and bacteria, GTP => riboflavin/FMN/FAD (M00125)
  Histidine biosynthesis, PRPP => histidine (M00026)
  Glyoxylate cycle (M00012)
  Pantothenate biosynthesis, valine/L-aspartate => pantothenate (M00119)
  Threonine biosynthesis, aspartate => homoserine => threonine (M00018)
  Heme biosynthesis, plants and bacteria, glutamate => heme (M00121)
  Leucine biosynthesis, 2-oxoisovalerate => 2-oxoisocaproate (M00432)
  Siroheme biosynthesis, glutamyl-tRNA => siroheme (M00846)
  dTDP-L-Rha biosynthesis, Glc-1P => dTDP-L-Rha (M00793)
